Pathway: Metabolic pathways - Vibrio cholerae O1 IEC224 (part 8 of 8)
KEGG pathway vci01100
Organism: Vibrio cholerae O1 IEC224 (Prokaryotes > Bacteria > other Gammaproteobacteria > Vibrio)
Projected from a reference pathway through KEGG orthologs, so not all of it need apply to this organism.

[Further reactions]
- CDP-diacylglycerol <=> Phosphatidylglycerophosphate. CDP-diacylglycerol + sn-Glycerol 3-phosphate <=> CMP + Phosphatidylglycerophosphate (R01801, EC 2.7.8.5). Catalysed by CDP-diacylglycerol---glycerol-3-phosphate 3-phosphatidyltransferase: O3Y_05675.
- Phosphatidylglycerophosphate <=> Phosphatidylglycerol. Phosphatidylglycerophosphate + H2O <=> Phosphatidylglycerol + Orthophosphate (R02029, EC 3.1.3.27). Catalysed by phosphatidylglycerophosphatase A: O3Y_10895; phosphatidylglycerophosphatase B: O3Y_13663.
- Cardiolipin <=> Phosphatidylglycerol. 2 Phosphatidylglycerol <=> Cardiolipin + Glycerol (R07390, EC 2.7.8.-). Catalysed by cardiolipin synthase A/B: cls (O3Y_08115).
- D-Glucose 6-phosphate <=> D-Fructose 6-phosphate (R00771, EC 5.3.1.9). Catalysed by glucose-6-phosphate isomerase: pgi.
- Lactosylceramide <=> Glucosylceramide. Lactosylceramide + H2O <=> Glucosylceramide + D-Galactose (R03355, EC 3.2.1.23). Catalysed by beta-galactosidase: lacZ.
- Lactosylceramide sulfate <=> Gangliotriaosylceramide-II3 sulfate. Gangliotriaosylceramide-II3 sulfate + H2O <=> Lactosylceramide sulfate + N-Acetyl-D-galactosamine (R12963, EC 3.2.1.52). Catalysed by hexosaminidase: O3Y_02855, O3Y_10675.
- Glutathione <=> Cys-Gly. Glutathione + H2O <=> Cys-Gly + L-Glutamate (R00494, EC 3.4.19.13). Catalysed by gamma-glutamyltranspeptidase / glutathione hydrolase: O3Y_00885.
- Cys-Gly <=> Glycine + L-Cysteine. Cys-Gly + H2O <=> L-Cysteine + Glycine (R00899, EC 3.4.11.1, 3.4.11.2, 3.4.11.23, 3.4.13.-). Catalysed by leucyl aminopeptidase: O3Y_11975; aminopeptidase N: pepN (O3Y_06960); dipeptidase D: O3Y_10965; PepB aminopeptidase: O3Y_03510.
- Glutathione <=> (5-L-Glutamyl)-L-amino acid. Glutathione + L-Amino acid <=> Cys-Gly + (5-L-Glutamyl)-L-amino acid (R01262, EC 2.3.2.2). Catalysed by gamma-glutamyltranspeptidase / glutathione hydrolase: O3Y_00885.
- R-S-Glutathione <=> R-S-Cysteinylglycine. R-S-Glutathione + H2O <=> R-S-Cysteinylglycine + L-Glutamate (R03916, EC 2.3.2.2). Catalysed by gamma-glutamyltranspeptidase / glutathione hydrolase: O3Y_00885.
- R-S-Cysteinylglycine <=> S-Substituted L-cysteine. R-S-Cysteinylglycine + H2O <=> S-Substituted L-cysteine + Glycine (R04951, EC 3.4.11.1, 3.4.11.2, 3.4.11.23, 3.4.13.-). Catalysed by leucyl aminopeptidase: O3Y_11975; aminopeptidase N: pepN; dipeptidase D: O3Y_10965; PepB aminopeptidase: O3Y_03510.
- Glutathione disulfide <=> Glutathione. 2 Glutathione + NADP+ <=> Glutathione disulfide + NADPH + H+ (R00115, EC 1.8.1.7). Catalysed by glutathione reductase (NADPH): O3Y_00855.
- Glutathione disulfide <=> Glutathione. 2 Glutathione + ROOH <=> Glutathione disulfide + H2O + ROH (R12578, EC 1.11.1.27). Catalysed by glutathione-dependent peroxiredoxin: O3Y_12630; glutaredoxin/glutathione-dependent peroxiredoxin: O3Y_06285.
- Pyridoxal <=> Pyridoxal phosphate. Pyridoxal phosphate + H2O <=> Pyridoxal + Orthophosphate (R00173, EC 3.1.3.74). Catalysed by pyridoxal phosphatase: O3Y_14603; sugar-phosphatase / pyridoxal phosphatase: O3Y_00600.
- 4-Hydroxy-2-oxoglutarate <=> Glyoxylate. 4-Hydroxy-2-oxoglutarate <=> Pyruvate + Glyoxylate (R00470, EC 4.1.3.42). Catalysed by 2-dehydro-3-deoxyphosphogluconate aldolase / (4S)-4-hydroxy-2-oxoglutarate aldolase: O3Y_01330.
- L-Asparagine <=> L-Aspartate. L-Asparagine + H2O <=> L-Aspartate + Ammonia (R00485, EC 3.5.1.1). Catalysed by L-asparaginase: ansA (O3Y_09635); L-asparaginase / beta-aspartyl-peptidase: O3Y_12465.
- L-Asparagine <=> L-Aspartate. ATP + L-Aspartate + L-Glutamine + H2O <=> AMP + Diphosphate + L-Asparagine + L-Glutamate (R00578, EC 6.3.5.4). Catalysed by asparagine synthase (glutamine-hydrolysing): asnB (O3Y_04600).
- ITP <=> IDP. ITP + H2O <=> IDP + Orthophosphate (R00719, EC 3.6.1.73). Catalysed by inosine/xanthosine triphosphatase: O3Y_03280.
- ITP <=> IMP. ITP + H2O <=> IMP + Diphosphate (R00720, EC 3.6.1.66). Catalysed by XTP/dITP diphosphohydrolase: O3Y_02115; nucleoside triphosphate diphosphatase: mazG.
- ITP <=> IDP. ATP + IDP <=> ADP + ITP (R00722, EC 2.7.4.6). Catalysed by nucleoside-diphosphate kinase: ndk.
- Ethanol <=> Acetaldehyde. Ethanol + NAD+ <=> Acetaldehyde + NADH + H+ (R00754, EC 1.1.1.1). Catalysed by acetaldehyde dehydrogenase / alcohol dehydrogenase: O3Y_09825.
- D-Ribose <=> D-Ribose 5-phosphate. ATP + D-Ribose <=> ADP + D-Ribose 5-phosphate (R01051, EC 2.7.1.15). Catalysed by ribokinase: O3Y_14088.
- ADP-ribose <=> D-Ribose 5-phosphate. ADP-ribose + H2O <=> AMP + D-Ribose 5-phosphate (R01054, EC 3.6.1.13, 3.6.1.-). Catalysed by ADP-ribose diphosphatase: O3Y_11670, O3Y_17103; ADP compounds hydrolase: nudE (O3Y_13020).
- Butanal <=> Butanoyl-CoA. Butanal + CoA + NAD+ <=> Butanoyl-CoA + NADH + H+ (R01172, EC 1.2.1.10). Catalysed by acetaldehyde dehydrogenase / alcohol dehydrogenase: O3Y_09825.
- Cob(I)alamin <=> Cobamide coenzyme. ATP + Cob(I)alamin <=> Triphosphate + Cobamide coenzyme (R01492, EC 2.5.1.17). Catalysed by cob(I)alamin adenosyltransferase: O3Y_04825.
- Deoxycytidine <=> dCMP. dCMP + H2O <=> Deoxycytidine + Orthophosphate (R01664, EC 3.1.3.5, 3.1.3.89, 3.1.3.-). Catalysed by 5'-nucleotidase: O3Y_16103; 5'/3'-nucleotidase: surE; 5'-deoxynucleotidase: O3Y_09555; pyrimidine 5'-nucleotidase: O3Y_16388; 5'-nucleotidase / UDP-sugar diphosphatase: ushA.
- Deoxycytidine <=> dCMP. ATP + Deoxycytidine <=> ADP + dCMP (R01666, EC 2.7.1.74). Catalysed by deoxyadenosine/deoxycytidine kinase: O3Y_07175.
- Pyridoxal <=> Pyridoxamine. Pyridoxamine + H2O + Oxygen <=> Pyridoxal + Ammonia + Hydrogen peroxide (R01710, EC 1.4.3.5). Catalysed by pyridoxamine 5'-phosphate oxidase: O3Y_18528.
- Pyridoxal <=> Pyridoxine. Pyridoxine + Oxygen <=> Pyridoxal + Hydrogen peroxide (R01711, EC 1.4.3.5). Catalysed by pyridoxamine 5'-phosphate oxidase: O3Y_18528.
- (R)-S-Lactoylglutathione <=> (R)-Lactate. (R)-S-Lactoylglutathione + H2O <=> Glutathione + (R)-Lactate (R01736, EC 3.1.2.6). Catalysed by hydroxyacylglutathione hydrolase: O3Y_05905, O3Y_10760.
- O-Acetyl-L-homoserine <=> L-Homoserine. Acetyl-CoA + L-Homoserine <=> CoA + O-Acetyl-L-homoserine (R01776, EC 2.3.1.31). Catalysed by homoserine O-succinyltransferase/O-acetyltransferase: O3Y_07820.
- D-Glucosamine <=> D-Glucosamine 6-phosphate. ATP + D-Glucosamine <=> ADP + D-Glucosamine 6-phosphate (R01961, EC 2.7.1.8). Catalysed by glucosamine kinase: O3Y_02860.
- O-Acetyl-L-homoserine <=> L-Homocysteine. O-Acetyl-L-homoserine + Thiosulfate + Thioredoxin + H+ <=> L-Homocysteine + Sulfite + Thioredoxin disulfide + Acetate (R02026). Catalysed by cystathionine gamma-synthase: O3Y_12830.
- Imidazole-4-acetaldehyde <=> Imidazole-4-acetate. Imidazole-4-acetaldehyde + NAD+ + H2O <=> Imidazole-4-acetate + NADH + H+ (R04065, EC 1.2.1.3). Catalysed by aldehyde dehydrogenase (NAD+): O3Y_03810.
- D-Mannitol 1-phosphate <=> D-Fructose 6-phosphate. D-Mannitol 1-phosphate + NAD+ <=> D-Fructose 6-phosphate + NADH + H+ (R00758, EC 1.1.1.17). Catalysed by mannitol-1-phosphate 5-dehydrogenase: O3Y_18383.
- Nicotinamide-beta-riboside <=> Nicotinamide. Nicotinamide-beta-riboside + Orthophosphate <=> Nicotinamide + alpha-D-Ribose 1-phosphate (R02294, EC 2.4.2.1). Catalysed by purine-nucleoside phosphorylase: deoD, O3Y_13738.
- Nicotinamide-beta-riboside <=> Nicotinamide D-ribonucleotide. Nicotinamide D-ribonucleotide + H2O <=> Nicotinamide-beta-riboside + Orthophosphate (R02323, EC 3.1.3.5). Catalysed by 5'-nucleotidase: O3Y_16103; 5'/3'-nucleotidase: surE; 5'-nucleotidase / UDP-sugar diphosphatase: ushA.
- Nicotinamide D-ribonucleotide <=> NAD+. NAD+ + H2O <=> AMP + Nicotinamide D-ribonucleotide (R00103, EC 3.6.1.22, 3.6.1.9). Catalysed by NAD+ diphosphatase: nudC; nucleoside triphosphate diphosphatase: mazG.
- Nicotinamide D-ribonucleotide <=> NAD+. ATP + Nicotinamide D-ribonucleotide <=> Diphosphate + NAD+ (R00137, EC 2.7.7.18). Catalysed by nicotinate-nucleotide adenylyltransferase: O3Y_14443.
- Nicotinamide D-ribonucleotide <=> Nicotinate D-ribonucleotide. Nicotinamide D-ribonucleotide + H2O <=> Nicotinate D-ribonucleotide + Ammonia (R02322, EC 3.5.1.42). Catalysed by nicotinamide-nucleotide amidase: O3Y_02560.
- Deoxycytidine <=> Deoxyuridine. Deoxycytidine + H2O <=> Deoxyuridine + Ammonia (R02485, EC 3.5.4.5). Catalysed by cytidine deaminase: O3Y_05730.
- Deoxyuridine <=> dUMP. ATP + Deoxyuridine <=> ADP + dUMP (R02099, EC 2.7.1.21). Catalysed by thymidine kinase: O3Y_05445.
- Deoxyuridine <=> dUMP. dUMP + H2O <=> Deoxyuridine + Orthophosphate (R02102, EC 3.1.3.5, 3.1.3.89, 3.1.3.-). Catalysed by 5'-nucleotidase: O3Y_16103; 5'/3'-nucleotidase: surE; 5'-deoxynucleotidase: O3Y_09555; pyrimidine 5'-nucleotidase: O3Y_16388; 5'-nucleotidase / UDP-sugar diphosphatase: ushA.
- Deoxyuridine <=> Uracil. Deoxyuridine + Orthophosphate <=> Uracil + 2-Deoxy-D-ribose 1-phosphate (R02484, EC 2.4.2.3, 2.4.2.4, 2.4.2.1). Catalysed by uridine phosphorylase: O3Y_04790, O3Y_14108; thymidine phosphorylase: deoA; purine-nucleoside phosphorylase: deoD, O3Y_13738.
- (R)-S-Lactoylglutathione <=> Methylglyoxal. (R)-S-Lactoylglutathione <=> Glutathione + Methylglyoxal (R02530, EC 4.4.1.5). Catalysed by lactoylglutathione lyase: O3Y_04690.
- Mannitol <=> D-Mannitol 1-phosphate. Protein N(pi)-phospho-L-histidine + Mannitol <=> Protein histidine + D-Mannitol 1-phosphate (R02704, EC 2.7.1.197). Catalysed by mannitol PTS system EIICBA or EIICB component: O3Y_18378.
- beta-D-Fructose 6-phosphate <=> alpha-D-Glucose 6-phosphate. alpha-D-Glucose 6-phosphate <=> beta-D-Fructose 6-phosphate (R02740, EC 5.3.1.9). Catalysed by glucose-6-phosphate isomerase: pgi.
- 2-Deoxy-D-ribose 1-phosphate <=> 2-Deoxy-D-ribose 5-phosphate (R02749, EC 5.4.2.7). Catalysed by phosphopentomutase: O3Y_11255.
- 2-Deoxy-D-ribose 5-phosphate <=> D-Glyceraldehyde 3-phosphate. 2-Deoxy-D-ribose 5-phosphate <=> D-Glyceraldehyde 3-phosphate + Acetaldehyde (R01066, EC 4.1.2.4). Catalysed by deoxyribose-phosphate aldolase: O3Y_11265.
- 2-Deoxy-D-ribose 5-phosphate <=> Deoxyribose. 2-Deoxy-D-ribose 5-phosphate + ADP <=> Deoxyribose + ATP (R02750, EC 2.7.1.15). Catalysed by ribokinase: O3Y_14088.
- 3-Oxoacyl-[acyl-carrier protein] <=> (3R)-3-Hydroxyacyl-[acyl-carrier protein]. (3R)-3-Hydroxyacyl-[acyl-carrier protein] + NADP+ <=> 3-Oxoacyl-[acyl-carrier protein] + NADPH + H+ (R02767, EC 1.1.1.100). Catalysed by 3-oxoacyl-[acyl-carrier protein] reductase: fabG.
- (3R)-3-Hydroxyacyl-[acyl-carrier protein] <=> trans-2,3-Dehydroacyl-[acyl-carrier protein]. (3R)-3-Hydroxyacyl-[acyl-carrier protein] <=> trans-2,3-Dehydroacyl-[acyl-carrier protein] + H2O (R10208, EC 4.2.1.59). Catalysed by 3-hydroxyacyl-[acyl-carrier protein] dehydratase / trans-2-decenoyl-[acyl-carrier protein] isomerase: O3Y_06910; 3-hydroxyacyl-[acyl-carrier-protein] dehydratase: fabZ.
- UDP-N-acetylmuramoyl-L-alanine <=> UDP-N-acetylmuramoyl-L-alanyl-D-glutamate. ATP + UDP-N-acetylmuramoyl-L-alanine + D-Glutamate <=> ADP + Orthophosphate + UDP-N-acetylmuramoyl-L-alanyl-D-glutamate (R02783, EC 6.3.2.9). Catalysed by UDP-N-acetylmuramoylalanine--D-glutamate ligase: murD (O3Y_11515).
- UDP-N-acetylmuramoyl-L-alanyl-gamma-D-glutamyl-L-lysine <=> UDPMurNAc(oyl-L-Ala-D-gamma-Glu-L-Lys-D-Ala-D-Ala). ATP + UDP-N-acetylmuramoyl-L-alanyl-gamma-D-glutamyl-L-lysine + D-Alanyl-D-alanine <=> ADP + Orthophosphate + UDPMurNAc(oyl-L-Ala-D-gamma-Glu-L-Lys-D-Ala-D-Ala) (R04573, EC 6.3.2.10). Catalysed by UDP-N-acetylmuramoyl-tripeptide--D-alanyl-D-alanine ligase: O3Y_11525.
- UDPMurNAc(oyl-L-Ala-D-gamma-Glu-L-Lys-D-Ala-D-Ala) <=> MurAc(oyl-L-Ala-D-gamma-Glu-L-Lys-D-Ala-D-Ala)-diphospho-undecaprenol. UDPMurNAc(oyl-L-Ala-D-gamma-Glu-L-Lys-D-Ala-D-Ala) + di-trans,poly-cis-Undecaprenyl phosphate <=> UMP + MurAc(oyl-L-Ala-D-gamma-Glu-L-Lys-D-Ala-D-Ala)-diphospho-undecaprenol (R05629, EC 2.7.8.13). Catalysed by phospho-N-acetylmuramoyl-pentapeptide-transferase: mraY.
- MurAc(oyl-L-Ala-D-gamma-Glu-L-Lys-D-Ala-D-Ala)-diphospho-undecaprenol <=> Undecaprenyl-diphospho-N-acetylmuramoyl-(N-acetylglucosamine)-L-alanyl-gamma-D-glutamyl-L-lysyl-D-alanyl-D-alanine. MurAc(oyl-L-Ala-D-gamma-Glu-L-Lys-D-Ala-D-Ala)-diphospho-undecaprenol + UDP-N-acetyl-alpha-D-glucosamine <=> Undecaprenyl-diphospho-N-acetylmuramoyl-(N-acetylglucosamine)-L-alanyl-gamma-D-glutamyl-L-lysyl-D-alanyl-D-alanine + UDP (R05662, EC 2.4.1.227). Catalysed by UDP-N-acetylglucosamine--N-acetylmuramyl-(pentapeptide) pyrophosphoryl-undecaprenol N-acetylglucosamine transferase: murG.
- XTP <=> Xanthosine 5'-phosphate. XTP + H2O <=> Xanthosine 5'-phosphate + Diphosphate (R02720, EC 3.6.1.66). Catalysed by XTP/dITP diphosphohydrolase: O3Y_02115.
- Pantetheine <=> Pantetheine 4'-phosphate. ATP + Pantetheine <=> ADP + Pantetheine 4'-phosphate (R02971, EC 2.7.1.33). Catalysed by type I pantothenate kinase: O3Y_01470.
- UDP-N-acetylmuramoyl-L-alanine <=> UDP-N-acetylmuramate. ATP + UDP-N-acetylmuramate + L-Alanine <=> ADP + Orthophosphate + UDP-N-acetylmuramoyl-L-alanine (R03193, EC 6.3.2.8). Catalysed by UDP-N-acetylmuramate--alanine ligase: murC (O3Y_11500).
- O-Acetyl-L-homoserine <=> L-Cystathionine. O-Acetyl-L-homoserine + L-Cysteine <=> L-Cystathionine + Acetate (R03217, EC 2.5.1.48). Catalysed by cystathionine gamma-synthase: O3Y_12830.
- 4-Trimethylammoniobutanal <=> 4-Trimethylammoniobutanoate. 4-Trimethylammoniobutanal + NAD+ + H2O <=> 4-Trimethylammoniobutanoate + NADH + H+ (R03283, EC 1.2.1.3). Catalysed by aldehyde dehydrogenase (NAD+): O3Y_03810.
- 2',3'-Cyclic AMP <=> 3'-AMP. 2',3'-Cyclic AMP + H2O <=> 3'-AMP (R03537, EC 3.1.4.16). Catalysed by 2',3'-cyclic-nucleotide 2'-phosphodiesterase / 3'-nucleotidase: O3Y_11570, cpdB (O3Y_12260).
- 3'-AMP <=> Adenosine. 3'-AMP + H2O <=> Adenosine + Orthophosphate (R01562, EC 3.1.3.6). Catalysed by 2',3'-cyclic-nucleotide 2'-phosphodiesterase / 3'-nucleotidase: O3Y_11570, cpdB; 5'/3'-nucleotidase: surE.
- 2',3'-Cyclic UMP <=> 3'-UMP. 2',3'-Cyclic UMP + H2O <=> 3'-UMP (R03538, EC 3.1.4.16). Catalysed by 2',3'-cyclic-nucleotide 2'-phosphodiesterase / 3'-nucleotidase: O3Y_11570, cpdB.
- 3'-UMP <=> Uridine. 3'-UMP + H2O <=> Uridine + Orthophosphate (R01877, EC 3.1.3.6). Catalysed by 2',3'-cyclic-nucleotide 2'-phosphodiesterase / 3'-nucleotidase: O3Y_11570, cpdB; 5'/3'-nucleotidase: surE.
- Carbamate <=> Carbamoyl phosphate. ATP + Carbamate <=> ADP + Carbamoyl phosphate (R01395, EC 6.3.5.5). Catalysed by carbamoyl-phosphate synthase large subunit: carB; carbamoyl-phosphate synthase small subunit: O3Y_11450.
- Glutaminyl-tRNA <=> L-Glutamine. ATP + L-Glutamine + tRNA(Gln) <=> AMP + Diphosphate + Glutaminyl-tRNA (R03652, EC 6.1.1.18). Catalysed by glutaminyl-tRNA synthetase: O3Y_04625.
- Phylloquinone <=> Phylloquinol. Phylloquinone + NADH + H+ <=> Phylloquinol + NAD+ (R03816, EC 1.6.5.2). Catalysed by NAD(P)H dehydrogenase (quinone): O3Y_10435.
- 2',3'-Cyclic CMP <=> 3'-CMP. 2',3'-Cyclic CMP + H2O <=> 3'-CMP (R03929, EC 3.1.4.16). Catalysed by 2',3'-cyclic-nucleotide 2'-phosphodiesterase / 3'-nucleotidase: O3Y_11570, cpdB.
- 3'-CMP <=> Cytidine. 3'-CMP + H2O <=> Cytidine + Orthophosphate (R02370, EC 3.1.3.6). Catalysed by 2',3'-cyclic-nucleotide 2'-phosphodiesterase / 3'-nucleotidase: O3Y_11570, cpdB; 5'/3'-nucleotidase: surE.
- 3-Hydroxyisovaleryl-CoA <=> 3-Methylcrotonyl-CoA. 3-Hydroxyisovaleryl-CoA <=> 3-Methylcrotonyl-CoA + H2O (R04137, EC 4.2.1.17). Catalysed by 3-hydroxyacyl-CoA dehydrogenase / enoyl-CoA hydratase / 3-hydroxybutyryl-CoA epimerase: fadJ; 3-hydroxyacyl-CoA dehydrogenase / enoyl-CoA hydratase / 3-hydroxybutyryl-CoA epimerase / enoyl-CoA isomerase: fadB.
- 2-Aminoethylphosphonate <=> Phosphonoacetaldehyde. 2-Aminoethylphosphonate + Pyruvate <=> Phosphonoacetaldehyde + L-Alanine (R04152, EC 2.6.1.37). Catalysed by 2-aminoethylphosphonate-pyruvate transaminase: O3Y_16368.
- Globoside <=> alpha-D-Galactosyl-(1->4)-beta-D-galactosyl-(1->4)-beta-D-glucosyl-(1<->1)-ceramide. alpha-D-Galactosyl-(1->4)-beta-D-galactosyl-(1->4)-beta-D-glucosyl-(1<->1)-ceramide + N-Acetyl-D-galactosamine <=> Globoside + H2O (R04184, EC 3.2.1.52). Catalysed by hexosaminidase: O3Y_02855, O3Y_10675.
- alpha-D-Galactosyl-(1->4)-beta-D-galactosyl-(1->4)-beta-D-glucosyl-(1<->1)-ceramide <=> Lactosylceramide. alpha-D-Galactosyl-(1->4)-beta-D-galactosyl-(1->4)-beta-D-glucosyl-(1<->1)-ceramide + H2O <=> D-Galactose + Lactosylceramide (R03618, EC 3.2.1.22). Catalysed by alpha-galactosidase: O3Y_08215.
- (2S,3S)-3-Hydroxy-2-methylbutanoyl-CoA <=> 2-Methylacetoacetyl-CoA. (2S,3S)-3-Hydroxy-2-methylbutanoyl-CoA + NAD+ <=> 2-Methylacetoacetyl-CoA + NADH + H+ (R04203, EC 1.1.1.35). Catalysed by 3-hydroxyacyl-CoA dehydrogenase / enoyl-CoA hydratase / 3-hydroxybutyryl-CoA epimerase: fadJ; 3-hydroxyacyl-CoA dehydrogenase / enoyl-CoA hydratase / 3-hydroxybutyryl-CoA epimerase / enoyl-CoA isomerase: fadB.
- (2S,3S)-3-Hydroxy-2-methylbutanoyl-CoA <=> 2-Methylbut-2-enoyl-CoA. (2S,3S)-3-Hydroxy-2-methylbutanoyl-CoA <=> 2-Methylbut-2-enoyl-CoA + H2O (R04204, EC 4.2.1.17). Catalysed by 3-hydroxyacyl-CoA dehydrogenase / enoyl-CoA hydratase / 3-hydroxybutyryl-CoA epimerase: fadJ; 3-hydroxyacyl-CoA dehydrogenase / enoyl-CoA hydratase / 3-hydroxybutyryl-CoA epimerase / enoyl-CoA isomerase: fadB.
- N-Acetyl-D-galactosaminyl-(N-acetylneuraminyl)-D-galactosyl-D-glucosylceramide <=> GM3. N-Acetyl-D-galactosaminyl-(N-acetylneuraminyl)-D-galactosyl-D-glucosylceramide + H2O <=> GM3 + N-Acetyl-D-galactosamine (R04586, EC 3.2.1.52). Catalysed by hexosaminidase: O3Y_02855, O3Y_10675.
- 5-Hydroxyindoleacetaldehyde <=> 5-Hydroxyindoleacetate. 5-Hydroxyindoleacetaldehyde + NAD+ + H2O <=> 5-Hydroxyindoleacetate + H+ + NADH (R04903, EC 1.2.1.3). Catalysed by aldehyde dehydrogenase (NAD+): O3Y_03810.
- L-Selenocysteine <=> L-Selenocystathionine. O-Phosphorylhomoserine + L-Selenocysteine <=> L-Selenocystathionine + Orthophosphate (R04944, EC 2.5.1.48). Catalysed by cystathionine gamma-synthase: O3Y_12830.
- L-Selenocystathionine <=> Selenohomocysteine. L-Selenocystathionine + H2O <=> Selenohomocysteine + Ammonia + Pyruvate (R04941, EC 4.4.1.13). Catalysed by cysteine-S-conjugate beta-lyase: O3Y_08120.
- Selenohomocysteine <=> L-Selenomethionine. Selenohomocysteine + 5-Methyltetrahydropteroyltri-L-glutamate <=> L-Selenomethionine + Tetrahydropteroyltri-L-glutamate (R09365, EC 2.1.1.13, 2.1.1.14). Catalysed by 5-methyltetrahydrofolate--homocysteine methyltransferase: metH; 5-methyltetrahydropteroyltriglutamate--homocysteine methyltransferase: O3Y_08285.
- L-Selenomethionine <=> Selenomethionyl-tRNA(Met). ATP + L-Selenomethionine + tRNA(Met) <=> AMP + Diphosphate + Selenomethionyl-tRNA(Met) (R04773, EC 6.1.1.10). Catalysed by methionyl-tRNA synthetase: metG (O3Y_04800).
- L-Selenocysteine <=> L-Selenocystathionine. O-Succinyl-L-homoserine + L-Selenocysteine <=> L-Selenocystathionine + Succinate (R04946, EC 2.5.1.48). Catalysed by cystathionine gamma-synthase: O3Y_12830.
- GA2 <=> Lactosylceramide. GA2 + H2O <=> Lactosylceramide + N-Acetyl-D-galactosamine (R03492, EC 3.2.1.52). Catalysed by hexosaminidase: O3Y_02855, O3Y_10675.
- 2',3'-Cyclic GMP <=> Guanosine 3'-phosphate. 2',3'-Cyclic GMP + H2O <=> Guanosine 3'-phosphate (R05135, EC 3.1.4.16). Catalysed by 2',3'-cyclic-nucleotide 2'-phosphodiesterase / 3'-nucleotidase: O3Y_11570, cpdB.
- Guanosine 3'-phosphate <=> Guanosine. Guanosine 3'-phosphate + H2O <=> Guanosine + Orthophosphate (R02148, EC 3.1.3.6). Catalysed by 2',3'-cyclic-nucleotide 2'-phosphodiesterase / 3'-nucleotidase: O3Y_11570, cpdB; 5'/3'-nucleotidase: surE.
- trans-3-Chloroacrylic acid <=> trans-3-Chloroallyl aldehyde. trans-3-Chloroallyl aldehyde + H2O <=> trans-3-Chloroacrylic acid + 2 H+ (R05237, EC 1.2.1.3). Catalysed by aldehyde dehydrogenase (NAD+): O3Y_03810.
- trans-3-Chloroallyl aldehyde <=> trans-3-Chloro-2-propene-1-ol. trans-3-Chloro-2-propene-1-ol + NAD+ <=> trans-3-Chloroallyl aldehyde + NADH + H+ (R05233, EC 1.1.1.1). Catalysed by acetaldehyde dehydrogenase / alcohol dehydrogenase: O3Y_09825.
- cis-3-Chloroacrylic acid <=> cis-3-Chloroallyl aldehyde. cis-3-Chloroallyl aldehyde + H2O <=> cis-3-Chloroacrylic acid + 2 H+ (R05238, EC 1.2.1.3). Catalysed by aldehyde dehydrogenase (NAD+): O3Y_03810.
- cis-3-Chloroallyl aldehyde <=> cis-3-Chloro-2-propene-1-ol. cis-3-Chloro-2-propene-1-ol + NAD+ <=> cis-3-Chloroallyl aldehyde + NADH + H+ (R05234, EC 1.1.1.1). Catalysed by acetaldehyde dehydrogenase / alcohol dehydrogenase: O3Y_09825.
- Chloroacetic acid <=> Chloroacetaldehyde. Chloroacetaldehyde + NAD+ + H2O <=> Chloroacetic acid + NADH + H+ (R05286, EC 1.2.1.3). Catalysed by aldehyde dehydrogenase (NAD+): O3Y_03810.
- Reduced riboflavin <=> Riboflavin. Reduced riboflavin + NADP+ <=> Riboflavin + NADPH + H+ (R05707, EC 1.5.1.41). Catalysed by NAD(P)H-flavin reductase: fre.
- L-Allothreonine <=> Glycine. L-Allothreonine <=> Glycine + Acetaldehyde (R06171, EC 4.1.2.48). Catalysed by threonine aldolase: O3Y_17108.
- (R)-Lipoate <=> Lipoyl-AMP. ATP + (R)-Lipoate <=> Diphosphate + Lipoyl-AMP (R07770, EC 6.3.1.20). Catalysed by lipoate---protein ligase: lplA.
- Reduced riboflavin <=> Riboflavin. Reduced riboflavin + NAD+ <=> Riboflavin + NADH + H+ (R09750, EC 1.5.1.41). Catalysed by NAD(P)H-flavin reductase: fre.
- (S)-2-Aminobutanoate <=> 2-Oxobutanoate. (S)-2-Aminobutanoate + 2-Oxoglutarate <=> 2-Oxobutanoate + L-Glutamate (R10991, EC 2.6.1.42). Catalysed by branched-chain amino acid aminotransferase: O3Y_00135.
- (S)-2-Aminobutanoate <=> gamma-L-Glutamyl-L-2-aminobutyrate. ATP + L-Glutamate + (S)-2-Aminobutanoate <=> ADP + Orthophosphate + gamma-L-Glutamyl-L-2-aminobutyrate (R10993, EC 6.3.2.2). Catalysed by glutamate---cysteine ligase: O3Y_02620.
- gamma-L-Glutamyl-L-2-aminobutyrate <=> Ophthalmate. ATP + gamma-L-Glutamyl-L-2-aminobutyrate + Glycine <=> ADP + Orthophosphate + Ophthalmate (R10994, EC 6.3.2.3). Catalysed by glutathione synthase: O3Y_02175.
- (R)-Lipoate <=> Enzyme N6-(lipoyl)lysine. ATP + (R)-Lipoate + [Lipoyl-carrier protein]-L-lysine <=> Protein N6-(lipoyl)lysine + AMP + Diphosphate (R11143, EC 6.3.1.20). Catalysed by lipoate---protein ligase: lplA.
- Oxamate <=> Oxalate. Oxamate + H2O <=> Oxalate + Ammonia (R11617, EC 3.5.1.126). Catalysed by oxamate amidohydrolase: O3Y_16153.
- H. pylori KDO2-lipid IVA <=> Stearoyl-KDO2-lipid IVA. Octadecanoyl-[acyl-carrier protein] + H. pylori KDO2-lipid IVA <=> Stearoyl-KDO2-lipid IVA + Acyl-carrier protein (R12193, EC 2.3.1.-). Catalysed by Kdo2-lipid IVA lauroyltransferase/acyltransferase: O3Y_00975.
- Acyl-[acyl-carrier protein] <=> Acyl phosphate. Acyl-[acyl-carrier protein] + Orthophosphate <=> Acyl phosphate + Acyl-carrier protein (R12240, EC 2.3.1.274). Catalysed by phosphate acyltransferase: O3Y_09780.
- (R)-Lipoate <=> Lipoylprotein. ATP + (R)-Lipoate + Glycine cleavage system H <=> Lipoylprotein + AMP + Diphosphate (R12433, EC 6.3.1.20). Catalysed by lipoate---protein ligase: lplA.
- Dihydrolipoate <=> Dihydrolipoyl-AMP. ATP + Dihydrolipoate <=> Dihydrolipoyl-AMP + Diphosphate (R12434). Catalysed by lipoate---protein ligase: lplA.
- Acyl-[acyl-carrier protein] + Malonyl-[acyl-carrier protein] <=> 3-Oxoacyl-[acyl-carrier protein] + CO2 + Acyl-carrier protein (R02768, EC 2.3.1.179, 2.3.1.41). Catalysed by 3-oxoacyl-[acyl-carrier-protein] synthase I: O3Y_10180; 3-oxoacyl-[acyl-carrier-protein] synthase II: O3Y_09755.

[Other genes on the map]
- O3Y_06700: cbb3-type cytochrome c oxidase subunit I [K00404; EC 7.1.1.9]
- O3Y_06695: cbb3-type cytochrome c oxidase subunit II [K00405]
- O3Y_06685: cytochrome c oxidase, subunit CcoP [K00406]
- O3Y_06690: cytochrome c oxidase, subunit CcoQ [K00407]
- O3Y_02695: ubiquinol-cytochrome c reductase, iron-sulfur subunit [K00411; EC 7.1.1.8]
- O3Y_02700: ubiquinol--cytochrome c reductase, cytochrome b [K00412]
- O3Y_02705: ubiquinol--cytochrome c reductase, cytochrome c1 [K00413]
- O3Y_08925: hypothetical protein [K00424; EC 7.1.1.7]
- O3Y_17583: hypothetical protein [K00424; EC 7.1.1.7]
- O3Y_13245: F0F1 ATP synthase subunit A [K02108]
- O3Y_13235: F0F1 ATP synthase subunit B [K02109]
- O3Y_13240: F0F1 ATP synthase subunit C [K02110]
- O3Y_13225: F0F1 ATP synthase subunit alpha [K02111; EC 7.1.2.2, 7.2.2.1]
- O3Y_13215: F0F1 ATP synthase subunit beta [K02112; EC 7.1.2.2, 7.2.2.1]
- O3Y_13230: F0F1 ATP synthase subunit delta [K02113]
- atpC (O3Y_13210): F0F1 ATP synthase subunit epsilon [K02114]
- O3Y_13220: F0F1 ATP synthase subunit gamma [K02115]
- nagB (O3Y_18283): glucosamine-6-phosphate deaminase [K02564; EC 3.5.99.6]
- O3Y_01085: ADP-heptose-LPS heptosyltransferase II [K02843; EC 2.4.99.24]
- O3Y_01090: O-antigen ligase [K02847; EC 2.4.99.26]
- O3Y_08225: cytochrome c-type protein TorC [K03532]
- torD (O3Y_08360): chaperone protein TorD [K03533]
- O3Y_11535: penicillin-binding protein 3 [K03587; EC 3.4.16.4]
- O3Y_09160: NADH dehydrogenase [K03885; EC 1.6.5.9]
- O3Y_02800: penicillin-binding protein 1B [K05365; EC 2.4.99.28, 3.4.16.4]
- O3Y_12620: penicillin-binding protein 1A [K05366; EC 2.4.99.28, 3.4.16.4]
- O3Y_04415: penicillin-binding protein 2 [K05515; EC 3.4.16.4]
- O3Y_04400: D-alanyl-D-alanine carboxypeptidase [K07258; EC 3.4.16.4]
- O3Y_14723: D-alanyl-D-alanine carboxypeptidase [K07258; EC 3.4.16.4]
- O3Y_02945: D-alanyl-D-alanine carboxypeptidase/endopeptidase [K07259; EC 3.4.16.4, 3.4.21.-]
- O3Y_09430: cytochrome c-type protein YecK [K07821]
- O3Y_03055: hypothetical protein [K24843]

[Modules complete in this genome]
- Valine/isoleucine biosynthesis, pyruvate => valine / 2-oxobutanoate => isoleucine (M00019)
- Serine biosynthesis, glycerate-3P => serine (M00020)
- Cysteine biosynthesis, serine => cysteine (M00021)
- Shikimate pathway, phosphoenolpyruvate + erythrose-4P => chorismate (M00022)
- Tryptophan biosynthesis, chorismate => tryptophan (M00023)
- Phenylalanine biosynthesis, chorismate => phenylpyruvate => phenylalanine (M00024)
- Tyrosine biosynthesis, chorismate => HPP => tyrosine (M00025)
- Riboflavin biosynthesis, plants and bacteria, GTP => riboflavin/FMN/FAD (M00125)
- Fumarate reductase, prokaryotes (M00150)
- Histidine biosynthesis, PRPP => histidine (M00026)
- Ornithine biosynthesis, glutamate => ornithine (M00028)
- Thiamine biosynthesis, prokaryotes, AIR (+ DXP/tyrosine) => TMP/TPP (M00127)
- De novo purine biosynthesis, PRPP + glutamine => IMP (M00048)
- Adenine ribonucleotide biosynthesis, IMP => ADP,ATP (M00049)
- Guanine ribonucleotide biosynthesis, IMP => GDP,GTP (M00050)
- De novo pyrimidine biosynthesis, glutamine (+ PRPP) => UMP (M00051)
- Pyrimidine ribonucleotide biosynthesis, UMP => UDP/UTP,CDP/CTP (M00052)
- Cytochrome c oxidase, cbb3-type (M00156)
- Ectoine biosynthesis, aspartate => ectoine (M00033)
- Deoxyribonucleotide biosynthesis, ADP/GDP/CDP/UDP => dATP/dGTP/dCTP/dUTP (M00053)
- beta-Oxidation, acyl-CoA synthesis (M00086)
- KDO2-lipid A biosynthesis, Raetz pathway, LpxL-LpxM type (M00060)
- CMP-KDO biosynthesis, ribulose-5P => CMP-KDO (M00063)
- ADP-LDmanHep biosynthesis, sedoheptulose-7P => ADP-LDmanHep (M00064)
- C1-unit interconversion, prokaryotes (M00140)
- Cytochrome bd ubiquinol oxidase (M00153)
- Tyrosine degradation, tyrosine => homogentisate (M00044)
- Histidine degradation, histidine => N-formiminoglutamate => glutamate (M00045)
- Succinate dehydrogenase, prokaryotes (M00149)
- Citrate cycle, first carbon oxidation, oxaloacetate => 2-oxoglutarate (M00010)
- Citrate cycle, second carbon oxidation, 2-oxoglutarate => oxaloacetate (M00011)
- Glyoxylate cycle (M00012)
- Glycolysis, core module involving three-carbon compounds (M00002)
- Gluconeogenesis, oxaloacetate => fructose-6P (M00003)
- Pentose phosphate pathway (Pentose phosphate cycle) (M00004)
- PRPP biosynthesis, ribose-5P => PRPP (M00005)
- Pentose phosphate pathway, oxidative phase, glucose-6P => ribulose-5P (M00006)
- NAD biosynthesis, aspartate => quinolinate => NAD (M00115)
- Menaquinone biosynthesis, chorismate (+ polyprenyl-PP) => menaquinol (M00116)
- Ubiquinone biosynthesis, prokaryotes, chorismate (+ polyprenyl-PP) => ubiquinol (M00117)
- Glutathione biosynthesis, glutamate => glutathione (M00118)
- Pentose phosphate pathway, non-oxidative phase, fructose-6P => ribose-5P (M00007)
- Entner-Doudoroff pathway, glucose-6P => glyceraldehyde-3P + pyruvate (M00008)
- Citrate cycle (TCA cycle, Krebs cycle) (M00009)
- Proline biosynthesis, glutamate => proline (M00015)
- Lysine biosynthesis, succinyl-DAP pathway, aspartate => lysine (M00016)
- Methionine biosynthesis, aspartate => homoserine => methionine (M00017)
- Threonine biosynthesis, aspartate => homoserine => threonine (M00018)
- Coenzyme A biosynthesis, pantothenate => CoA (M00120)
- Heme biosynthesis, plants and bacteria, glutamate => heme (M00121)
- Cobalamin biosynthesis, cobyrinate a,c-diamide => cobalamin (M00122)
- Biotin biosynthesis, pimeloyl-ACP/CoA => biotin (M00123)
- Pyridoxal phosphate biosynthesis, erythrose-4P => pyridoxal-P (M00124)
- Assimilatory sulfate reduction, sulfate => H2S (M00176)
- Cytochrome bc1 complex respiratory unit (M00151)
- Ascorbate degradation, ascorbate => D-xylulose-5P (M00550)
- Glycine cleavage system (M00621)
- Galactose degradation, Leloir pathway, galactose => alpha-D-glucose-1P (M00632)
- UDP-Gal biosynthesis, Gal => UDP-Gal (M00554)
- Isoleucine biosynthesis, threonine => 2-oxobutanoate => isoleucine (M00570)
- F-type ATPase, prokaryotes and chloroplasts (M00157)
- Phosphate acetyltransferase-acetate kinase pathway, acetyl-CoA => acetate (M00579)
- Leucine biosynthesis, 2-oxoisovalerate => 2-oxoisocaproate (M00432)
- Fatty acid biosynthesis, initiation (M00082)
- Fatty acid biosynthesis, elongation (M00083)
- CAM (Crassulacean acid metabolism), dark (M00168)
- Pyruvate oxidation, pyruvate => acetyl-CoA (M00307)
- beta-Oxidation (M00087)
- Phosphatidylethanolamine (PE) biosynthesis, PA => PS => PE (M00093)
- Arginine biosynthesis, ornithine => arginine (M00844)
- Glycogen degradation, glycogen => glucose-6P (M00855)
- Glycogen biosynthesis, glucose-1P => glycogen/starch (M00854)
- Lipoic acid biosynthesis, plants and bacteria, octanoyl-ACP => dihydrolipoyl-E2/H (M00881)
- Molybdenum cofactor biosynthesis, GTP => molybdenum cofactor (M00880)
- Proline degradation, proline => glutamate (M00970)
- UDP-GlcNAc biosynthesis, prokaryotes, Fru-6P => UDP-GlcNAc (M00909)
- Ubiquinone biosynthesis, O2-independent, prokaryotes, chorismate (+ polyprenyl-PP) => ubiquinol (M00989)
- UDP-MurNAc biosynthesis, Fru-6P => UDP-MurNAc (M00995)
- PreQ1 biosynthesis, GTP => 7-Aminomethyl-7-deazaguanine (M00988)
- GDP-D-Rha4N biosynthesis, Fru-6P => GDP-D-Rha4N (M01006)
- UDP-QuiNAc biosynthesis, UDP-GlcNAc => UDP-QuiNAc (M01009)
- UDP-ManNAcA biosynthesis, UDP-GlcNAc => UDP-ManNAcA (M01014)
- Methylcitrate cycle (M00982)
- GDP-Man biosynthesis, Fru-6P => GDP-Man (M01000)
